A KEGG organism pathway
Organism: Campylobacter ornithocola (Prokaryotes > Bacteria > Campylobacterota > Campylobacter)
Projected from a reference pathway through KEGG orthologs, so not all of it need apply to this organism.

Reaction sequence 1
1. Pyruvate => (S)-2-Acetolactate. (S)-2-Acetolactate + CO2 <=> 2 Pyruvate (R00226, EC 2.2.1.6). Catalysed by acetolactate synthase I/II/III large subunit: ilvI (CORN_0912); acetolactate synthase I/III small subunit: ilvH (CORN_0911).
2. (S)-2-Acetolactate <=> 3-Hydroxy-3-methyl-2-oxobutanoic acid (R05071, EC 1.1.1.86). Catalysed by ketol-acid reductoisomerase: ilvC (CORN_1012).
3. 3-Hydroxy-3-methyl-2-oxobutanoic acid => (R)-2,3-Dihydroxy-3-methylbutanoate. (R)-2,3-Dihydroxy-3-methylbutanoate + NADP+ <=> 3-Hydroxy-3-methyl-2-oxobutanoic acid + NADPH + H+ (R04440, EC 1.1.1.86). Catalysed by ketol-acid reductoisomerase: ilvC.
Alternative to steps 2-3: (S)-2-Acetolactate => (R)-2,3-Dihydroxy-3-methylbutanoate. (R)-2,3-Dihydroxy-3-methylbutanoate + NADP+ <=> (S)-2-Acetolactate + NADPH + H+ (R04439, EC 1.1.1.86). Catalysed by ketol-acid reductoisomerase: ilvC.
4. (R)-2,3-Dihydroxy-3-methylbutanoate => 3-Methyl-2-oxobutanoic acid. (R)-2,3-Dihydroxy-3-methylbutanoate <=> 3-Methyl-2-oxobutanoic acid + H2O (R04441, EC 4.2.1.9). Catalysed by dihydroxy-acid dehydratase: ilvD (CORN_1624).
5. 3-Methyl-2-oxobutanoic acid <=> L-Valine. L-Valine + 2-Oxoglutarate <=> 3-Methyl-2-oxobutanoic acid + L-Glutamate (R01214, EC 2.6.1.42). Catalysed by branched-chain amino acid aminotransferase: ilvE (CORN_1484).
6. New starting compound: 2-Oxobutanoate => (S)-2-Aceto-2-hydroxybutanoate. Pyruvate + 2-Oxobutanoate <=> (S)-2-Aceto-2-hydroxybutanoate + CO2 (R08648, EC 2.2.1.6). Catalysed by acetolactate synthase I/II/III large subunit: ilvI; acetolactate synthase I/III small subunit: ilvH.
7. (S)-2-Aceto-2-hydroxybutanoate <=> (R)-3-Hydroxy-3-methyl-2-oxopentanoate (R05069, EC 1.1.1.86). Catalysed by ketol-acid reductoisomerase: ilvC.
8. (R)-3-Hydroxy-3-methyl-2-oxopentanoate => (R)-2,3-Dihydroxy-3-methylpentanoate. (R)-2,3-Dihydroxy-3-methylpentanoate + NADP+ <=> (R)-3-Hydroxy-3-methyl-2-oxopentanoate + NADPH + H+ (R05068, EC 1.1.1.86). Catalysed by ketol-acid reductoisomerase: ilvC.
9. (R)-2,3-Dihydroxy-3-methylpentanoate => (S)-3-Methyl-2-oxopentanoic acid. (R)-2,3-Dihydroxy-3-methylpentanoate <=> (S)-3-Methyl-2-oxopentanoic acid + H2O (R05070, EC 4.2.1.9). Catalysed by dihydroxy-acid dehydratase: ilvD.
10. (S)-3-Methyl-2-oxopentanoic acid <=> L-Isoleucine. L-Isoleucine + 2-Oxoglutarate <=> (S)-3-Methyl-2-oxopentanoic acid + L-Glutamate (R02199, EC 2.6.1.42). Catalysed by branched-chain amino acid aminotransferase: ilvE.

Further reactions
3-Methyl-2-oxobutanoic acid + Acetyl-CoA => alpha-Isopropylmalate. alpha-Isopropylmalate + CoA <=> Acetyl-CoA + 3-Methyl-2-oxobutanoic acid + H2O (R01213, EC 2.3.3.13). Catalysed by 2-isopropylmalate synthase: CORN_0867.
L-Aspartate => 4-Phospho-L-aspartate. ATP + L-Aspartate <=> ADP + 4-Phospho-L-aspartate (R00480, EC 2.7.2.4). Catalysed by aspartate kinase: lysC (CORN_0754).
4-Phospho-L-aspartate => L-Aspartate 4-semialdehyde. L-Aspartate 4-semialdehyde + Orthophosphate + NADP+ <=> 4-Phospho-L-aspartate + NADPH + H+ (R02291, EC 1.2.1.11). Catalysed by aspartate-semialdehyde dehydrogenase: asd (CORN_0549).
Links 2-Oxoglutarate + L-Phenylalanine and L-Glutamate + Phenylpyruvate. L-Phenylalanine + 2-Oxoglutarate <=> Phenylpyruvate + L-Glutamate (R00694, EC 2.6.1.1). Catalysed by aspartate aminotransferase: aspB (CORN_0605).
Links 2-Oxoglutarate + L-Tyrosine and L-Glutamate + 3-(4-Hydroxyphenyl)pyruvate. L-Tyrosine + 2-Oxoglutarate <=> 3-(4-Hydroxyphenyl)pyruvate + L-Glutamate (R00734, EC 2.6.1.1). Catalysed by aspartate aminotransferase: aspB.
2-Oxoglutarate => Succinyl-CoA. 2 Reduced ferredoxin + Succinyl-CoA + CO2 + 2 H+ <=> 2 Oxidized ferredoxin + 2-Oxoglutarate + CoA (R01197, EC 1.2.7.11, 1.2.7.3). Catalysed by 2-oxoglutarate/2-oxoacid ferredoxin oxidoreductase subunit alpha: oorA (CORN_0915); 2-oxoglutarate/2-oxoacid ferredoxin oxidoreductase subunit beta: oorB (CORN_0914); 2-oxoglutarate ferredoxin oxidoreductase subunit delta: oorD (CORN_0916); 2-oxoglutarate ferredoxin oxidoreductase subunit gamma: oorC (CORN_0913).
Pyruvate => Acetyl-CoA. 2 Reduced ferredoxin + Acetyl-CoA + CO2 + 2 H+ <=> 2 Oxidized ferredoxin + Pyruvate + CoA (R01196, EC 1.2.7.1, 1.2.7.11). Catalysed by 2-oxoglutarate/2-oxoacid ferredoxin oxidoreductase subunit alpha: oorA; 2-oxoglutarate/2-oxoacid ferredoxin oxidoreductase subunit beta: oorB; pyruvate-ferredoxin/flavodoxin oxidoreductase: por (CORN_0394).
Pyruvate => Acetyl-CoA. Pyruvate + CoA + Oxidized flavodoxin <=> Acetyl-CoA + CO2 + Reduced flavodoxin (R10866, EC 1.2.8.1). Catalysed by pyruvate-ferredoxin/flavodoxin oxidoreductase: por.
2-Oxobutanoate <=> (S)-2-Aminobutanoate. (S)-2-Aminobutanoate + 2-Oxoglutarate <=> 2-Oxobutanoate + L-Glutamate (R10991, EC 2.6.1.42). Catalysed by branched-chain amino acid aminotransferase: ilvE.
Oxaloacetate <=> L-Aspartate. L-Aspartate + 2-Oxoglutarate <=> Oxaloacetate + L-Glutamate (R00355, EC 2.6.1.1). Catalysed by aspartate aminotransferase: aspB.
4-Methyl-2-oxopentanoate <=> L-Leucine. L-Leucine + 2-Oxoglutarate <=> 4-Methyl-2-oxopentanoate + L-Glutamate (R01090, EC 2.6.1.42). Catalysed by branched-chain amino acid aminotransferase: ilvE.
Links 2-Oxo-5-methylthiopentanoic acid and Homomethionine. 2-Oxo-5-methylthiopentanoic acid + L-Amino acid <=> Homomethionine + 2-Oxo acid (R08622, EC 2.6.1.-). Catalysed by branched-chain amino acid aminotransferase: ilvE.
Links 2-Oxo-6-methylthiohexanoic acid and Dihomomethionine. 2-Oxo-6-methylthiohexanoic acid + L-Amino acid <=> Dihomomethionine + 2-Oxo acid (R08626, EC 2.6.1.-). Catalysed by branched-chain amino acid aminotransferase: ilvE.

The pathway described above: 2-Oxocarboxylic acid metabolism - Campylobacter ornithocola
KEGG pathway coj01210
Class: Pathway map

2-Oxocarboxylic acids, also called 2-oxo acids and alpha-keto acids, are the most elementary set of metabolites that includes pyruvate (2-oxopropanoate), 2-oxobutanoate, oxaloacetate (2-oxosuccinate) and 2-oxoglutarate. This diagram illustrates the architecture of chain extension and modification reaction modules for 2-oxocarboxylic acids. The chain extension module RM001 is a tricarboxylic pathway where acetyl-CoA derived carbon is used to extend the chain length by one. The chain modification modules RM002 (including RM032) and RM033, together with a reductive amination step (RC00006 or RC00036), generate basic and branched-chain amino acids, respectively. The modification module RM030 is used in the biosynthesis of glucosinolates, a class of plant secondary metabolites, for conversion to oxime followed by addition of thio-glucose moiety. Furthermore, the chain extension from 2-oxoadipate to 2-oxosuberate is followed by coenzyme B biosynthesis in methonogenic archaea.

Modules complete in this genome
Valine/isoleucine biosynthesis, pyruvate => valine / 2-oxobutanoate => isoleucine (M00019)
Pyruvate oxidation, pyruvate => acetyl-CoA (M00307)
